S79_minglc_871_04-11-2021 (andreas-wagner-uzh/community-assembly-2022): Vitamin B6 metabolism
Organism: an organism or community that the file does not name
6 reactions.
The model file names no subsystems; reactions are grouped by the subsystem or pathway that their identifiers have in BiGG, VMH, KEGG or MetaCyc, so a group may be only a fragment of its pathway.

1. Pyridoxamine-5'-phosphate:oxygen oxidoreductase (deaminating) (R00277)
   H2O + O2 + pyam5p => NH3 + Pyridoxal phosphate + H2O2  (cytosol)

2. Pyridoxamine:oxaloacetate aminotransferase (R01713)
   Oxaloacetate + pydam <=> L-Aspartate + pydx  (cytosol)

3. pyridoxamine:2-oxoglutarate aminotransferase (R05839)
   2-Oxoglutarate + pydam <=> glu-D + pydx  (cytosol)

4. Pyridoxamine:oxygen oxidoreductase (deaminating) (R01710)
   H2O + O2 + pydam <=> NH3 + H2O2 + pydx  (cytosol)

5. Pyridoxine:NADP+ 4-oxidoreductase (R01708)
   NADP + pydxn <=> NADPH + H+ + pydx  (cytosol)

6. pyridoxine 5'-phosphate synthase (R05838)
   dxyl5p + 3-Amino-2-oxopropyl phosphate => 2 H2O + Phosphate + pdx5p  (cytosol)